Exchange and demand reactions in Lactobacillus acidophilus NCFM
Subsystem of EMBL GEMs Lactobacillus acidophilus NCFM, a genome-scale metabolic model of Lactobacillus acidophilus NCFM. It holds 130 reactions.

Boundary reactions, extracellular space, both ways: (S)-Propane-1,2-diol; D-Glucose; H2O; 2',3'-Cyclic AMP; 2',3'-Cyclic GMP; 2',3'-Cyclic UMP; H+; 2 Hydroxymethyl phenol; 2-Oxobutanoate; L-Leucine; 3-Oxoadipate; 4-Aminobenzoate; L-Alanine; 4-Hydroxy-L-threonine; Chloride; L-alanine-D-glutamate-meso-2,6-diaminoheptanedioate-D-alanine; Dextrin; L Arabinitol; 4-Aminobutanoate; Acetaldehyde; Choline; N-Acetylmuramate; Phosphate; Riboflavin; Ammonium; Agmatine; 2-Oxoglutarate; L-Malate; D-Alanyl-D-alanine; D-Alanine; L-Glutamine; Glycine; L-Serine; L-Arginine; Cys-Gly; Maltose; Maltotriose; N-Acetyl-D-glucosamine(anhydrous)N-Acetylmuramic acid; Arbutin; L-Lysine; Ornithine; L-Phenylalanine; Potassium; Beta-Alanine; Cellobiose; Methanol; Alpha Methyl D glucoside; Beta Methylglucoside; Butanesulfonate; Benzoate; Calcium; Cellulose (n=6 repeating units); Choline sulfate; Citrate; Magnesium; Mn2+; Co2+; Zinc; Succinate; Oxalate; CO2; Coenzyme A; Cu2+; O2; L-Glutamate; Dihydroxyacetone; D-Lactate; Deoxyribose; D-Serine; Octadecenoate (n-C18:1); Ethanolamine; Fe2+; Enterochelin; Fe-enterobactin; Folate; D-Fructose; Fumarate; D-Galactose; Galactitol; D-Gluconate; D Gluconate; Glycerol 3-phosphate; D-Glyceraldehyde; Glycerol; Guanosine; Guanine; Hydrogen sulfide; L-Histidine; Hydroquinone; Hypoxanthine; L-Isoleucine; Lactose; Maltoheptaose; Two linked disacharide pentapeptide murein units (uncrosslinked, middle of chain); Two disacharide linked murein units, pentapeptide crosslinked tetrapeptide (A2pm->D-ala) (middle of chain); Two disacharide linked murein units, pentapeptide corsslinked tripeptide (A2pm->A2pm) (middle of chain); Three linked disacharide pentapeptide murein units (uncrosslinked, middle of chain); Three disacharide linked murein units (pentapeptide crosslinked tetrapeptide (A2pm->D-ala) tetrapeptide corsslinked tetrapeptide (A2pm->D-ala)) (middle of chain); Melibiose; L-Methionine; Undecaprenyl-diphospho-N-acetylmuramoyl-(N-acetylglucosamine)-L-ala-D-glu-meso-2,6-diaminopimeloyl-D-ala-D-ala; Undecaprenyl diphosphate; Nicotinate; Nicotinamide; Uridine; (R)-Pantothenate; Putrescine; Pullulan (n=1200 repeat units, alpha-1,4 and alph-1,6 bounds); Pyruvate; Sulfate; Urate; L-Tryptophan; L-Tyrosine; L-Valine; Raffinose; Spermidine; Urea; D-Ribose; Salmochelin-S4-Fe-III; Salmochelin-S4; Salicin; L Sorbose; Sulfur; Sucrose; Thymine; Uracil; Xanthine.
Boundary reactions, cytosol, leaves the system: P-Cresol; 5'-deoxyribose; (2R,4S)-2-methyl-2,3,3,4-tetrahydroxytetrahydrofuran.